Pathway: Carbon metabolism - Campylobacter jejuni subsp. jejuni 00-2426
KEGG pathway cjej01200
Organism: Campylobacter jejuni subsp. jejuni 00-2426 (Prokaryotes > Bacteria > Campylobacterota > Campylobacter)
Genes are placed on KEGG's reference pathway by orthology. The organism may not use every step.
Class: Pathway map

Carbon metabolism is the most basic aspect of life. This map presents an overall view of central carbon metabolism, where the number of carbons is shown for each compound denoted by a circle, excluding a cofactor (CoA, CoM, THF, or THMPT) that is replaced by an asterisk. The map contains carbon utilization pathways of glycolysis (map00010), pentose phosphate pathway (map00030), and citrate cycle (map00020), and six known carbon fixation pathways (map00710 and map00720) as well as some pathways of methane metabolism (map00680). The six carbon fixation pathways are: (1) reductive pentose phosphate cycle (Calvin cycle) in plants and cyanobacteria that perform oxygenic photosynthesis, (2) reductive citrate cycle in photosynthetic green sulfur bacteria and some chemolithoautotrophs, (3) 3-hydroxypropionate bi-cycle in photosynthetic green nonsulfur bacteria, two variants of 4-hydroxybutyrate pathways in Crenarchaeota called (4) hydroxypropionate-hydroxybutyrate cycle and (5) dicarboxylate-hydroxybutyrate cycle, and (6) reductive acetyl-CoA pathway in methanogenic bacteria.

## Glycolysis, core module involving three-carbon compounds (module M00002, complete in this genome)
Step 1: Glycerone phosphate <=> D-Glyceraldehyde 3-phosphate. D-Glyceraldehyde 3-phosphate <=> Glycerone phosphate (R01015, EC 5.3.1.1). Catalysed by triosephosphate isomerase (TIM): N564_01398.
Step 2: D-Glyceraldehyde 3-phosphate <=> 3-Phospho-D-glyceroyl phosphate. D-Glyceraldehyde 3-phosphate + Orthophosphate + NAD+ <=> 3-Phospho-D-glyceroyl phosphate + NADH + H+ (R01061, EC 1.2.1.12). Catalysed by glyceraldehyde 3-phosphate dehydrogenase (phosphorylating): N564_01400.
Step 3: 3-Phospho-D-glyceroyl phosphate <=> 3-Phospho-D-glycerate. ATP + 3-Phospho-D-glycerate <=> ADP + 3-Phospho-D-glyceroyl phosphate (R01512, EC 2.7.2.3). Catalysed by phosphoglycerate kinase: pgk (N564_01399).
Step 4: 3-Phospho-D-glycerate <=> 2-Phospho-D-glycerate. 2-Phospho-D-glycerate <=> 3-Phospho-D-glycerate (R01518, EC 5.4.2.12). Catalysed by 2,3-bisphosphoglycerate-independent phosphoglycerate mutase: N564_00415.
Step 5: 2-Phospho-D-glycerate <=> Phosphoenolpyruvate. 2-Phospho-D-glycerate <=> Phosphoenolpyruvate + H2O (R00658, EC 4.2.1.11). Catalysed by enolase 1/2/3: eno (N564_01667).
Step 6: Phosphoenolpyruvate => Pyruvate. ATP + Pyruvate <=> ADP + Phosphoenolpyruvate (R00200, EC 2.7.1.40). Catalysed by pyruvate kinase: N564_00375.

## Pentose phosphate pathway, non-oxidative phase, fructose-6P => ribose-5P (module M00007, complete in this genome)
Step 1: D-Fructose 6-phosphate + D-Glyceraldehyde 3-phosphate <=> D-Erythrose 4-phosphate + D-Xylulose 5-phosphate (R01067, EC 2.2.1.1). Catalysed by transketolase: N564_01636.
Step 2: D-Erythrose 4-phosphate + D-Fructose 6-phosphate <=> Sedoheptulose 7-phosphate + D-Glyceraldehyde 3-phosphate. Sedoheptulose 7-phosphate + D-Glyceraldehyde 3-phosphate <=> D-Erythrose 4-phosphate + D-Fructose 6-phosphate (R08575, EC 2.2.1.2). Catalysed by transaldolase: N564_00265.
Step 3: Sedoheptulose 7-phosphate + D-Glyceraldehyde 3-phosphate <=> D-Ribose 5-phosphate + D-Xylulose 5-phosphate (R01641, EC 2.2.1.1). Catalysed by transketolase: N564_01636.
Step 4: D-Xylulose 5-phosphate <=> D-Ribulose 5-phosphate. D-Ribulose 5-phosphate <=> D-Xylulose 5-phosphate (R01529, EC 5.1.3.1). Catalysed by ribulose-phosphate 3-epimerase: N564_00433.
Step 5: D-Ribulose 5-phosphate <=> D-Ribose 5-phosphate. D-Ribose 5-phosphate <=> D-Ribulose 5-phosphate (R01056, EC 5.3.1.6). Catalysed by ribose 5-phosphate isomerase B: N564_00892.

## Serine biosynthesis, glycerate-3P => serine (module M00020, complete in this genome)
Step 1: 3-Phospho-D-glycerate => 3-Phosphonooxypyruvate. 3-Phospho-D-glycerate + NAD+ <=> 3-Phosphonooxypyruvate + NADH + H+ (R01513, EC 1.1.1.95). Catalysed by D-3-phosphoglycerate dehydrogenase / 2-oxoglutarate reductase: N564_00860.
Step 2: 3-Phosphonooxypyruvate => O-Phospho-L-serine. O-Phospho-L-serine + 2-Oxoglutarate <=> 3-Phosphonooxypyruvate + L-Glutamate (R04173, EC 2.6.1.52). Catalysed by phosphoserine aminotransferase: N564_00310.
Step 3: O-Phospho-L-serine => L-Serine. O-Phospho-L-serine + H2O <=> L-Serine + Orthophosphate (R00582, EC 3.1.3.3). Catalysed by phosphoserine phosphatase: N564_00266.

## Citrate cycle, first carbon oxidation, oxaloacetate => 2-oxoglutarate (module M00010, complete in this genome)
Step 1: Oxaloacetate + Acetyl-CoA <=> Citrate. Citrate + CoA <=> Acetyl-CoA + H2O + Oxaloacetate (R00351, EC 2.3.3.1). Catalysed by citrate synthase: N564_01675.
Step 2: Citrate => Isocitrate. Citrate <=> cis-Aconitate + H2O (R01325, EC 4.2.1.3). Catalysed by aconitate hydratase 2 / 2-methylisocitrate dehydratase: N564_00811. Then: Isocitrate <=> cis-Aconitate + H2O (R01900, EC 4.2.1.3). Catalysed by aconitate hydratase 2 / 2-methylisocitrate dehydratase: N564_00811. Alternatively: Citrate <=> Isocitrate (R01324, EC 4.2.1.3). Catalysed by aconitate hydratase 2 / 2-methylisocitrate dehydratase: N564_00811.
Step 3: Isocitrate => 2-Oxoglutarate. Isocitrate + NADP+ <=> Oxalosuccinate + NADPH + H+ (R01899, EC 1.1.1.42). Catalysed by isocitrate dehydrogenase: N564_00517. Then: Oxalosuccinate <=> 2-Oxoglutarate + CO2 (R00268, EC 1.1.1.42). Catalysed by isocitrate dehydrogenase: N564_00517. Alternatively: Isocitrate + NADP+ <=> 2-Oxoglutarate + CO2 + NADPH + H+ (R00267, EC 1.1.1.42). Catalysed by isocitrate dehydrogenase: N564_00517.

## Cysteine biosynthesis, serine => cysteine (module M00021, complete in this genome)
Step 1: L-Serine => O-Acetyl-L-serine. L-Serine + Acetyl-CoA <=> O-Acetyl-L-serine + CoA (R00586, EC 2.3.1.30). Catalysed by serine O-acetyltransferase: N564_00742.
Step 2: O-Acetyl-L-serine + Hydrogen sulfide => L-Cysteine. O-Acetyl-L-serine + Hydrogen sulfide <=> L-Cysteine + Acetate (R00897, EC 2.5.1.47). Catalysed by cysteine synthase: N564_00879.

## Reductive pentose phosphate cycle (Calvin cycle) (module M00165, partly present)
Step 1: CO2 + D-Ribulose 1,5-bisphosphate => 3-Phospho-D-glycerate. Reaction R00024. No gene is listed for this step.
Step 2: 3-Phospho-D-glycerate <=> 3-Phospho-D-glyceroyl phosphate. Reaction R01512 (pgk), as in step 3 of module M00002.
Step 3: 3-Phospho-D-glyceroyl phosphate <=> D-Glyceraldehyde 3-phosphate. Reaction R01061 (N564_01400), as in step 2 of module M00002.
Step 4: D-Glyceraldehyde 3-phosphate <=> Glycerone phosphate. Reaction R01015 (N564_01398), as in step 1 of module M00002.
Step 5: D-Glyceraldehyde 3-phosphate + Glycerone phosphate <=> D-Fructose 1,6-bisphosphate. D-Fructose 1,6-bisphosphate <=> Glycerone phosphate + D-Glyceraldehyde 3-phosphate (R01068, EC 4.1.2.13). Catalysed by fructose-bisphosphate aldolase, class II: N564_00585.
Step 6: D-Fructose 1,6-bisphosphate => D-Fructose 6-phosphate. D-Fructose 1,6-bisphosphate + H2O <=> D-Fructose 6-phosphate + Orthophosphate (R00762, EC 3.1.3.11). Catalysed by fructose-1,6-bisphosphatase I: N564_00816.
Step 7: D-Fructose 6-phosphate + D-Glyceraldehyde 3-phosphate <=> D-Erythrose 4-phosphate + D-Xylulose 5-phosphate. Reaction R01067 (N564_01636), as in step 1 of module M00007.
Step 8: D-Erythrose 4-phosphate + Glycerone phosphate => Sedoheptulose 1,7-bisphosphate. Sedoheptulose 1,7-bisphosphate <=> Glycerone phosphate + D-Erythrose 4-phosphate (R01829, EC 4.1.2.13). Catalysed by fructose-bisphosphate aldolase, class II: N564_00585.
Step 9: From the product of step 7: D-Erythrose 4-phosphate + D-Fructose 6-phosphate <=> Sedoheptulose 7-phosphate + D-Glyceraldehyde 3-phosphate. Reaction R08575 (N564_00265), as in step 2 of module M00007.
Step 10: From the product of step 8: Sedoheptulose 1,7-bisphosphate => Sedoheptulose 7-phosphate. Reaction R01845. No gene is listed for this step.
Step 11: Sedoheptulose 7-phosphate + D-Glyceraldehyde 3-phosphate <=> D-Ribose 5-phosphate + D-Xylulose 5-phosphate. Reaction R01641 (N564_01636), as in step 3 of module M00007.
Step 12: D-Ribose 5-phosphate <=> D-Ribulose 5-phosphate. Reaction R01056 (N564_00892), as in step 5 of module M00007.
Step 13: From the product of step 11: D-Xylulose 5-phosphate <=> D-Ribulose 5-phosphate. Reaction R01529 (N564_00433), as in step 4 of module M00007.
Step 14: D-Ribulose 5-phosphate => D-Ribulose 1,5-bisphosphate. Reaction R01523. No gene is listed for this step.

## Citrate cycle (TCA cycle, Krebs cycle) (module M00009, partly present)
Step 1: Acetyl-CoA + Oxaloacetate <=> Citrate. Reaction R00351 (N564_01675), as in step 1 of module M00010.
Step 2: Citrate => Isocitrate. Reaction R01325 (N564_00811), as in step 2 of module M00010. Then: Reaction R01900 (N564_00811), as in step 2 of module M00010. Alternatively: Reaction R01324 (N564_00811), as in step 2 of module M00010.
Step 3: Isocitrate => 2-Oxoglutarate. Reaction R01899 (N564_00517), as in step 3 of module M00010. Then: Reaction R00268 (N564_00517), as in step 3 of module M00010. Alternatively: Reaction R00267 (N564_00517), as in step 3 of module M00010.
Step 4: 2-Oxoglutarate + Enzyme N6-(lipoyl)lysine => [Dihydrolipoyllysine-residue succinyltransferase] S-succinyldihydrolipoyllysine. Reaction R00621 then R03316 or R01700. No gene is listed for this step.
Step 5: [Dihydrolipoyllysine-residue succinyltransferase] S-succinyldihydrolipoyllysine => Succinyl-CoA + Enzyme N6-(dihydrolipoyl)lysine. Reaction R02570. No gene is listed for this step.
Step 6: Enzyme N6-(dihydrolipoyl)lysine => Enzyme N6-(lipoyl)lysine. Reaction R07618. No gene is listed for this step.
Alternative to steps 4-5: 2-Oxoglutarate <=> Succinyl-CoA. 2 Reduced ferredoxin + Succinyl-CoA + CO2 + 2 H+ <=> 2 Oxidized ferredoxin + 2-Oxoglutarate + CoA (R01197, EC 1.2.7.11, 1.2.7.3). Catalysed by 2-oxoglutarate/2-oxoacid ferredoxin oxidoreductase subunit alpha: N564_00522; 2-oxoglutarate/2-oxoacid ferredoxin oxidoreductase subunit beta: N564_00523; 2-oxoglutarate ferredoxin oxidoreductase subunit delta: oorD (N564_00521); 2-oxoglutarate ferredoxin oxidoreductase subunit gamma: oorC (N564_00524).
Step 7: Succinyl-CoA <=> Succinate. ATP + Succinate + CoA <=> ADP + Orthophosphate + Succinyl-CoA (R00405, EC 6.2.1.5). Catalysed by succinyl-CoA synthetase alpha subunit: N564_00520; succinyl-CoA synthetase beta subunit: sucC (N564_00519).
Step 8: Succinate <=> Fumarate. Quinone + Succinate <=> Hydroquinone + Fumarate (R02164, EC 1.3.5.1). Catalysed by succinate dehydrogenase iron-sulfur subunit: N564_00419; succinate dehydrogenase cytochrome b subunit: N564_00420.
Step 9: Fumarate <=> (S)-Malate. (S)-Malate <=> Fumarate + H2O (R01082, EC 4.2.1.2). Catalysed by fumarate hydratase, class II: fumC (N564_01360).
Step 10: (S)-Malate => Oxaloacetate. (S)-Malate + NAD+ <=> Oxaloacetate + NADH + H+ (R00342, EC 1.1.1.37). Catalysed by malate dehydrogenase: N564_00518. Alternatively: (S)-Malate + Quinone <=> Oxaloacetate + Hydroquinone (R00361, EC 1.1.5.4). Catalysed by malate dehydrogenase (quinone): N564_00376.

## Reductive citrate cycle (Arnon-Buchanan cycle) (module M00173, partly present)
Step 1: Acetyl-CoA <=> Pyruvate. 2 Reduced ferredoxin + Acetyl-CoA + CO2 + 2 H+ <=> 2 Oxidized ferredoxin + Pyruvate + CoA (R01196, EC 1.2.7.1, 1.2.7.11). Catalysed by 2-oxoglutarate/2-oxoacid ferredoxin oxidoreductase subunit alpha: N564_00522; 2-oxoglutarate/2-oxoacid ferredoxin oxidoreductase subunit beta: N564_00523; pyruvate-ferredoxin/flavodoxin oxidoreductase: N564_01468. Alternatively: Pyruvate + CoA + Oxidized flavodoxin <=> Acetyl-CoA + CO2 + Reduced flavodoxin (R10866, EC 1.2.8.1). Catalysed by pyruvate-ferredoxin/flavodoxin oxidoreductase: N564_01468.
Step 2: Pyruvate => Phosphoenolpyruvate. Reaction R00199 or R00206. No gene is listed for this step.
Step 3: Phosphoenolpyruvate => Oxaloacetate. Reaction R00345. No gene is listed for this step.
Alternative to steps 2-3: Pyruvate => Oxaloacetate. ATP + Pyruvate + HCO3- <=> ADP + Orthophosphate + Oxaloacetate (R00344, EC 6.4.1.1). Catalysed by pyruvate carboxylase subunit A: N564_01004; pyruvate carboxylase subunit B: N564_00900.
Step 4: Oxaloacetate <=> (S)-Malate. Reaction R00342 (N564_00518), as in step 10 of module M00009.
Step 5: (S)-Malate <=> Fumarate. Reaction R01082 (fumC), as in step 9 of module M00009.
Step 6: Fumarate <=> Succinate. Reaction R02164 (N564_00419, N564_00420), as in step 8 of module M00009.
Step 7: Succinate <=> Succinyl-CoA. Reaction R00405 (N564_00520, sucC), as in step 7 of module M00009.
Step 8: Succinyl-CoA <=> 2-Oxoglutarate. Reaction R01197 (N564_00522, N564_00523, oorD, oorC), as in the alternative to steps 4-5 of module M00009.
Step 9: 2-Oxoglutarate <=> Isocitrate. Reaction R00267 (N564_00517), as in step 3 of module M00010.
Step 10: Isocitrate => cis-Aconitate. Reaction R01900 (N564_00811), as in step 2 of module M00010.
Step 11: cis-Aconitate => Citrate. Reaction R01325 (N564_00811), as in step 2 of module M00010.
Step 12: Citrate => (3S)-Citryl-CoA. Reaction R01322. No gene is listed for this step.
Step 13: (3S)-Citryl-CoA => Oxaloacetate + Acetyl-CoA. Reaction R00354. No gene is listed for this step.

## Further reactions
Acetyl-CoA => Malonyl-CoA. ATP + Acetyl-CoA + HCO3- <=> ADP + Orthophosphate + Malonyl-CoA (R00742, EC 6.4.1.2). Catalysed by acetyl-CoA carboxylase, biotin carboxylase subunit: N564_01308; acetyl-CoA carboxylase carboxyl transferase subunit alpha: N564_00425; acetyl-CoA carboxylase carboxyl transferase subunit beta: N564_00120; acetyl-CoA carboxylase biotin carboxyl carrier protein: N564_01309.
alpha-D-Glucose 6-phosphate <=> D-Fructose 6-phosphate (R13199, EC 5.3.1.9). Catalysed by glucose-6-phosphate isomerase: N564_01526.
Hydrogen peroxide => Oxygen. 2 Hydrogen peroxide <=> Oxygen + 2 H2O (R00009, EC 1.11.1.6). Catalysed by catalase: N564_01381.
Glycine => L-Serine. 5,10-Methylenetetrahydrofolate + Glycine + H2O <=> Tetrahydrofolate + L-Serine (R00945, EC 2.1.2.1). Catalysed by glycine hydroxymethyltransferase: glyA (N564_00385).
Acetate <=> Acetyl phosphate. ATP + Acetate <=> ADP + Acetyl phosphate (R00315, EC 2.7.2.1). Catalysed by acetate kinase: N564_00672.
Acetate => Acetyl-CoA. ATP + Acetate + CoA <=> AMP + Diphosphate + Acetyl-CoA (R00235, EC 6.2.1.1). Catalysed by acetyl-CoA synthetase: N564_01528.
10-Formyltetrahydrofolate => 5,10-Methenyltetrahydrofolate. 5,10-Methenyltetrahydrofolate + H2O <=> 10-Formyltetrahydrofolate + H+ (R01655, EC 3.5.4.9). Catalysed by methylenetetrahydrofolate dehydrogenase (NADP+) / methenyltetrahydrofolate cyclohydrolase: N564_00830.
5,10-Methenyltetrahydrofolate => 5,10-Methylenetetrahydrofolate. 5,10-Methylenetetrahydrofolate + NADP+ <=> 5,10-Methenyltetrahydrofolate + NADPH (R01220, EC 1.5.1.5). Catalysed by methylenetetrahydrofolate dehydrogenase (NADP+) / methenyltetrahydrofolate cyclohydrolase: N564_00830.
5,10-Methylenetetrahydrofolate => 5-Methyltetrahydrofolate. 5-Methyltetrahydrofolate + NAD+ <=> 5,10-Methylenetetrahydrofolate + NADH + H+ (R07168, EC 1.5.1.54). Catalysed by methylenetetrahydrofolate reductase (NADH): N564_01165.
Oxaloacetate => Phosphoenolpyruvate. ATP + Oxaloacetate <=> ADP + Phosphoenolpyruvate + CO2 (R00341, EC 4.1.1.49). Catalysed by phosphoenolpyruvate carboxykinase (ATP): N564_00899.
(S)-Malate <=> Pyruvate + CO2. (S)-Malate + NADP+ <=> Pyruvate + CO2 + NADPH + H+ (R00216, EC 1.1.1.40). Catalysed by malate dehydrogenase (oxaloacetate-decarboxylating)(NADP+): N564_01305.
D-Ribose 5-phosphate <=> 5-Phospho-alpha-D-ribose 1-diphosphate. ATP + D-Ribose 5-phosphate <=> AMP + 5-Phospho-alpha-D-ribose 1-diphosphate (R01049, EC 2.7.6.1). Catalysed by ribose-phosphate pyrophosphokinase: N564_00885.
(Z)-But-2-ene-1,2,3-tricarboxylate <=> (2S,3R)-3-Hydroxybutane-1,2,3-tricarboxylate. (2S,3R)-3-Hydroxybutane-1,2,3-tricarboxylate <=> (Z)-But-2-ene-1,2,3-tricarboxylate + H2O (R04425, EC 4.2.1.99). Catalysed by aconitate hydratase 2 / 2-methylisocitrate dehydratase: N564_00811.
alpha-D-Glucose 6-phosphate <=> beta-D-Fructose 6-phosphate (R02740, EC 5.3.1.9). Catalysed by glucose-6-phosphate isomerase: N564_01526.
L-Serine => Ammonia + Pyruvate. L-Serine <=> Pyruvate + Ammonia (R00220, EC 4.3.1.17, 4.3.1.19). Catalysed by L-serine dehydratase: N564_01615; threonine dehydratase: N564_00805.
Formate => CO2. Formate + NAD+ <=> H+ + CO2 + NADH (R00519, EC 1.17.1.9). Catalysed by formate dehydrogenase major subunit: N564_01505, N564_01506; formate dehydrogenase iron-sulfur subunit: N564_01504; formate dehydrogenase subunit gamma: N564_01503.

## Modules complete in this genome
Serine biosynthesis, glycerate-3P => serine (M00020)
Cysteine biosynthesis, serine => cysteine (M00021)
Citrate cycle, first carbon oxidation, oxaloacetate => 2-oxoglutarate (M00010)
Glycolysis, core module involving three-carbon compounds (M00002)
PRPP biosynthesis, ribose-5P => PRPP (M00005)
Pentose phosphate pathway, non-oxidative phase, fructose-6P => ribose-5P (M00007)
Pyruvate oxidation, pyruvate => acetyl-CoA (M00307)
